One subsystem of 83558.19 (emmamglass/PATHGENN), a genome-scale metabolic model of Chlamydia pneumoniae: 9 reactions and 11 genes.
The model file names no subsystems; reactions are grouped by the subsystem or pathway that their identifiers have in BiGG, VMH, KEGG or MetaCyc, so a group may be only a fragment of its pathway.
Identifiers like cpn:CPn1013 are KEGG genes, often of other species, which seem to stand in for this genome's matching genes.

1. Fumarate Hydratase, EC 4.2.1.2
   L-Malate <=> Fumarate + H2O  (cytosol)
   Genes: cpn:CPn1013

2. Complex_II, EC 1.3.5.1
   Q + Succinate <=> QH2 + Fumarate  (cytosol)
   Genes: cpn:CPn0790 or cpn:CPn0788 or cpn:CPn0789

3. Succinate Thiokinase, EC 6.2.1.5
   CoA + ATP + Succinate <=> Succinyl-CoA + ADP + Phosphate  (cytosol)
   Genes: cpn:CPn0974 or cpn:CPn0973

4. 2-oxoacid dehydrogenase family protein, EC 2.3.1.61
   Succinyl-CoA + Dihydrolipoamide-E <=> S-Succinyldihydrolipoamide-E + CoA  (cytosol)
   Genes: cpn:CPn0377 or cpn:CPn0527

5. 2-oxoglutarate dehydrogenase E1 component, putative / oxoglutarate decarboxylase, putative / alpha-ketoglutaric dehydrogenase, putative, EC 1.2.4.2
   3-Carboxy-1-hydroxypropyl-ThPP + Enzyme N6-(lipoyl)lysine <=> TPP + S-Succinyldihydrolipoamide-E  (cytosol)
   Genes: cpn:CPn0378

6. 2-Oxoglutarate Dehydrogenase E1 Component, Putative / Oxoglutarate Decarboxylase, Putative / Alpha-Ketoglutaric Dehydrogenase, Putative, EC 1.2.4.2
   2-Oxoglutarate + TPP + H+ => 3-Carboxy-1-hydroxypropyl-ThPP + CO2  (cytosol)
   Genes: cpn:CPn0378

7. Aconitate Hydratase, EC 4.2.1.3, 4.2.1.4
   Citrate <=> H2O + cis-Aconitate  (cytosol)
   Genes: hyf:DTO96_101282

8. Aconitate Hydratase, Cytoplasmic, Putative / Citrate Hydro-Lyase/Aconitase, Putative, EC 4.2.1.3
   cis-Aconitate + H2O <=> Isocitrate  (cytosol)
   Genes: hyf:DTO96_101282

9. Malate Dehydrogenase (Nad), EC 1.1.1.299, 1.1.1.37
   NAD + L-Malate <=> NADH + Oxaloacetate + H+  (cytosol)
   Genes: cpn:CPn1028

Subsystem: Citrate cycle (TCA cycle)